A KEGG organism pathway
Organism: Pseudomonas phytophila (Prokaryotes > Bacteria > other Gammaproteobacteria > Pseudomonas)
The steps and any description are KEGG's general ones. This genome's genes are matched to them by orthology.

Reaction sequence 1:
Step 1: Sulfate => Adenylyl sulfate. ATP + Sulfate <=> Diphosphate + Adenylyl sulfate (R00529, EC 2.7.7.4). Catalysed by bifunctional enzyme CysN/CysC: cysN (K3169_05495); sulfate adenylyltransferase subunit 2: cysD (K3169_05485).
Step 2: Adenylyl sulfate => 3'-Phosphoadenylyl sulfate. ATP + Adenylyl sulfate <=> ADP + 3'-Phosphoadenylyl sulfate (R00509, EC 2.7.1.25). Catalysed by bifunctional enzyme CysN/CysC: cysN.
Step 3: 3'-Phosphoadenylyl sulfate => Sulfite. Thioredoxin + 3'-Phosphoadenylyl sulfate <=> Thioredoxin disulfide + Sulfite + Adenosine 3',5'-bisphosphate (R02021, EC 1.8.4.8). Catalysed by phosphoadenosine phosphosulfate reductase: K3169_12290.
Step 4: Sulfite => Hydrogen sulfide. Hydrogen sulfide + 3 NADP+ + 3 H2O <=> Sulfite + 3 NADPH + 3 H+ (R00858, EC 1.8.1.2). Catalysed by sulfite reductase (NADPH) flavoprotein alpha-component: K3169_25685; sulfite reductase (NADPH) hemoprotein beta-component: K3169_13645.

The pathway described above: Sulfur cycle - Pseudomonas phytophila
KEGG pathway ppao01320
Class: Pathway map

Sulfur is one of the six most common chemical elements CHNOPS that constitute living organisms. This map shows a biogeochemical cycle of sulfur compounds and how different microorganisms are responsible for chemical transformations under different environments including atmospheric, hydrospheric and lithospheric environments. Details of chemical reactions and responsible enzymes are shown in map00920 for Sulfur metabolism. Here chemical transformations are represented by KEGG modules, including sulfur reduction from elemental sulfur to hydrogen sulfide by sulfur-reducing bacteria and archaea, sulfide oxidation from hydrogen sulfide to elemental sulfur by sulfur-oxidizing phototrophs, sulfur oxidataion from thiosulfate to sulfate by sulfur-oxidizing chemotrophs, dissimilatory sulfate reduction by sulfate-reducing bacteria and archaea, and assimilatory sulfate reduction by both prokaryotes and eukaryotes excluding animals.

Modules complete in this genome:
* Cysteine biosynthesis, serine => cysteine (M00021)
* Assimilatory sulfate reduction, sulfate => H2S (M00176)
